# Biosynthesis of cofactors - Mycobacterium vicinigordonae (part 1 of 2)
KEGG pathway mgor01240
Organism: Mycobacterium vicinigordonae (Prokaryotes > Bacteria > Actinomycetota > Mycobacterium)
Derived from the reference map by orthology, which does not show that the pathway is active here.
Class: Pathway map

[Cobalamin biosynthesis, cobyrinate a,c-diamide => cobalamin (module M00122, complete in this genome)]
(1) Cob(II)yrinate a,c diamide => Adenosyl cobyrinate a,c diamide. 2 ATP + 2 Cob(II)yrinate a,c diamide + [Reduced NADPH---hemoprotein reductase] <=> 2 Triphosphate + 2 Adenosyl cobyrinate a,c diamide + [Oxidized NADPH---hemoprotein reductase] (R12184, EC 2.5.1.17). Catalysed by cob(I)alamin adenosyltransferase: H0P51_20390; cob(I)alamin adenosyltransferase: cobO (H0P51_10510).
(2) Adenosyl cobyrinate a,c diamide => Adenosyl cobyrinate hexaamide. Adenosyl cobyrinate a,c diamide + 4 L-Glutamine + 4 ATP + 4 H2O <=> Adenosyl cobyrinate hexaamide + 4 L-Glutamate + 4 Orthophosphate + 4 ADP (R05225, EC 6.3.5.10). Catalysed by adenosylcobyric acid synthase: H0P51_22055.
(3) Adenosyl cobyrinate hexaamide => Adenosyl cobinamide. ATP + Adenosyl cobyrinate hexaamide + (R)-1-Aminopropan-2-ol <=> ADP + Orthophosphate + Adenosyl cobinamide (R07302, EC 6.3.1.10). Catalysed by adenosylcobinamide-phosphate synthase: H0P51_17235.
(4) Adenosyl cobinamide => Adenosyl cobinamide phosphate. Adenosyl cobinamide + ATP <=> Adenosyl cobinamide phosphate + ADP (R05221, EC 2.7.1.156). Catalysed by adenosylcobinamide kinase / adenosylcobinamide-phosphate guanylyltransferase: H0P51_17055. Alternatively: Adenosyl cobinamide + GTP <=> Adenosyl cobinamide phosphate + GDP (R06558, EC 2.7.1.156). Catalysed by adenosylcobinamide kinase / adenosylcobinamide-phosphate guanylyltransferase: H0P51_17055.
- Alternative to steps 3-4: Adenosyl cobyrinate hexaamide => Adenosyl cobinamide phosphate. Adenosyl cobyrinate hexaamide + D-1-Aminopropan-2-ol O-phosphate + ATP <=> Adenosyl cobinamide phosphate + ADP + Orthophosphate (R06529, EC 6.3.1.10). Catalysed by adenosylcobinamide-phosphate synthase: H0P51_17235.
(5) Adenosyl cobinamide phosphate => Adenosine-GDP-cobinamide. Adenosyl cobinamide phosphate + GTP <=> Adenosine-GDP-cobinamide + Diphosphate (R05222, EC 2.7.7.62). Catalysed by adenosylcobinamide kinase / adenosylcobinamide-phosphate guanylyltransferase: H0P51_17055.
(6) New starting compound: Dimethylbenzimidazole => N1-(5-Phospho-alpha-D-ribosyl)-5,6-dimethylbenzimidazole. Nicotinate D-ribonucleotide + Dimethylbenzimidazole <=> Nicotinate + N1-(5-Phospho-alpha-D-ribosyl)-5,6-dimethylbenzimidazole + H+ (R04148, EC 2.4.2.21). Catalysed by nicotinate-nucleotide--dimethylbenzimidazole phosphoribosyltransferase: cobT (H0P51_17060).
(7) N1-(5-Phospho-alpha-D-ribosyl)-5,6-dimethylbenzimidazole => alpha-Ribazole. N1-(5-Phospho-alpha-D-ribosyl)-5,6-dimethylbenzimidazole + H2O <=> alpha-Ribazole + Orthophosphate (R04594, EC 3.1.3.73). Catalysed by ribonuclease H / adenosylcobalamin/alpha-ribazole phosphatase: H0P51_17200.
(8) Adenosine-GDP-cobinamide + alpha-Ribazole => Cobamide coenzyme. Cobamide coenzyme + GMP <=> Adenosine-GDP-cobinamide + alpha-Ribazole (R05223, EC 2.7.8.26). Catalysed by adenosylcobinamide-GDP ribazoletransferase: H0P51_17065.

[Heme biosynthesis, bacteria, glutamyl-tRNA => coproporphyrin III => heme (module M00926, complete in this genome)]
(1) L-Glutamyl-tRNA(Glu) => (S)-4-Amino-5-oxopentanoate. L-Glutamyl-tRNA(Glu) + NADPH + H+ <=> (S)-4-Amino-5-oxopentanoate + tRNA(Glu) + NADP+ (R04109, EC 1.2.1.70). Catalysed by glutamyl-tRNA reductase: H0P51_04255.
(2) (S)-4-Amino-5-oxopentanoate => 5-Aminolevulinate. 5-Aminolevulinate <=> (S)-4-Amino-5-oxopentanoate (R02272, EC 5.4.3.8). Catalysed by glutamate-1-semialdehyde 2,1-aminomutase: hemL (H0P51_04340).
(3) 5-Aminolevulinate => Porphobilinogen. 2 5-Aminolevulinate <=> Porphobilinogen + 2 H2O (R00036, EC 4.2.1.24). Catalysed by porphobilinogen synthase: hemB (H0P51_04270).
(4) Porphobilinogen => Hydroxymethylbilane. 4 Porphobilinogen + H2O <=> Hydroxymethylbilane + 4 Ammonia (R00084, EC 2.5.1.61). Catalysed by hydroxymethylbilane synthase: hemC (H0P51_04260).
(5) Hydroxymethylbilane => Uroporphyrinogen III. Hydroxymethylbilane <=> Uroporphyrinogen III + H2O (R03165, EC 4.2.1.75). Catalysed by uroporphyrinogen-III synthase: H0P51_02940; uroporphyrinogen III methyltransferase / synthase: H0P51_04265.
(6) Uroporphyrinogen III => Coproporphyrinogen III. Uroporphyrinogen III <=> Coproporphyrinogen III + 4 CO2 (R03197, EC 4.1.1.37). Catalysed by uroporphyrinogen decarboxylase: hemE (H0P51_11185).
(7) Coproporphyrinogen III => Coproporphyrin III. Coproporphyrinogen III + 3 Oxygen <=> Coproporphyrin III + 3 Hydrogen peroxide (R04178, EC 1.3.3.15). Catalysed by protoporphyrinogen/coproporphyrinogen III oxidase: H0P51_11190.
(8) Coproporphyrin III => Fe-coproporphyrin III. Fe-coproporphyrin III + 2 H+ <=> Coproporphyrin III + Fe2+ (R11329, EC 4.99.1.9). Catalysed by protoporphyrin/coproporphyrin ferrochelatase: H0P51_12415.
(9) Fe-coproporphyrin III => Heme. Fe-coproporphyrin III + 2 Hydrogen peroxide <=> Heme + 2 CO2 + 4 H2O (R11522, EC 1.3.98.5). Catalysed by hydrogen peroxide-dependent heme synthase: H0P51_11195.

[Siroheme biosynthesis, glutamyl-tRNA => siroheme (module M00846, complete in this genome)]
(1) L-Glutamyl-tRNA(Glu) => (S)-4-Amino-5-oxopentanoate. Reaction R04109 (H0P51_04255), as in step 1 of module M00926.
(2) (S)-4-Amino-5-oxopentanoate => 5-Aminolevulinate. Reaction R02272 (hemL), as in step 2 of module M00926.
(3) 5-Aminolevulinate => Porphobilinogen. Reaction R00036 (hemB), as in step 3 of module M00926.
(4) Porphobilinogen => Hydroxymethylbilane. Reaction R00084 (hemC), as in step 4 of module M00926.
(5) Hydroxymethylbilane => Uroporphyrinogen III. Reaction R03165 (H0P51_02940, H0P51_04265), as in step 5 of module M00926.
(6) Uroporphyrinogen III => Precorrin 2. 2 S-Adenosyl-L-methionine + Uroporphyrinogen III <=> 2 S-Adenosyl-L-homocysteine + Precorrin 2 (R03194, EC 2.1.1.107). Catalysed by uroporphyrin-III C-methyltransferase / precorrin-2 dehydrogenase / sirohydrochlorin ferrochelatase: cobA (H0P51_10520); uroporphyrinogen III methyltransferase / synthase: H0P51_04265.
(7) Precorrin 2 => Sirohydrochlorin. Precorrin 2 + NAD+ <=> Sirohydrochlorin + NADH + H+ (R03947, EC 1.3.1.76). Catalysed by uroporphyrin-III C-methyltransferase / precorrin-2 dehydrogenase / sirohydrochlorin ferrochelatase: cobA.
(8) Sirohydrochlorin => Siroheme. Siroheme + 2 H+ <=> Fe2+ + Sirohydrochlorin (R02864, EC 4.99.1.4). Catalysed by uroporphyrin-III C-methyltransferase / precorrin-2 dehydrogenase / sirohydrochlorin ferrochelatase: cobA.

[Pyrimidine ribonucleotide biosynthesis, UMP => UDP/UTP,CDP/CTP (module M00052, complete in this genome)]
(1) UMP <=> UDP. ATP + UMP <=> ADP + UDP (R00158, EC 2.7.4.22). Catalysed by uridylate kinase: H0P51_10150.
(2) UDP <=> UTP. ATP + UDP <=> ADP + UTP (R00156, EC 2.7.4.6). Catalysed by nucleoside-diphosphate kinase: ndk (H0P51_19065).
(3) UTP => CTP. ATP + UTP + Ammonia <=> ADP + Orthophosphate + CTP (R00571, EC 6.3.4.2). Catalysed by CTP synthase: H0P51_13470. Alternatively: ATP + UTP + L-Glutamine + H2O <=> ADP + Orthophosphate + CTP + L-Glutamate (R00573, EC 6.3.4.2). Catalysed by CTP synthase: H0P51_13470.
(4) CTP <=> CDP. ATP + CDP <=> ADP + CTP (R00570, EC 2.7.4.6). Catalysed by nucleoside-diphosphate kinase: ndk.

[NAD biosynthesis, aspartate => quinolinate => NAD (module M00115, complete in this genome)]
(1) L-Aspartate => Iminoaspartate. L-Aspartate + Oxygen <=> Iminoaspartate + Hydrogen peroxide (R00481, EC 1.4.3.16). Catalysed by L-aspartate oxidase: H0P51_12950.
(2) Iminoaspartate => Quinolinate. Quinolinate + 2 H2O + Orthophosphate <=> Iminoaspartate + Glycerone phosphate (R04292, EC 2.5.1.72). Catalysed by quinolinate synthase: nadA (H0P51_12945).
(3) Quinolinate => Nicotinate D-ribonucleotide. Nicotinate D-ribonucleotide + Diphosphate + CO2 <=> Quinolinate + 5-Phospho-alpha-D-ribose 1-diphosphate (R03348, EC 2.4.2.19). Catalysed by nicotinate-nucleotide pyrophosphorylase (carboxylating): H0P51_12955.
(4) Nicotinate D-ribonucleotide => Deamino-NAD+. ATP + Nicotinate D-ribonucleotide <=> Diphosphate + Deamino-NAD+ (R03005, EC 2.7.7.18). Catalysed by nicotinate-nucleotide adenylyltransferase: H0P51_18960.
(5) Deamino-NAD+ => NAD+. ATP + Deamino-NAD+ + L-Glutamine + H2O <=> AMP + Diphosphate + NAD+ + L-Glutamate (R00257, EC 6.3.5.1). Catalysed by NAD+ synthase (glutamine-hydrolysing): H0P51_19015.

[Pantothenate biosynthesis, valine/L-aspartate => pantothenate (module M00119, complete in this genome)]
(1) L-Valine <=> 3-Methyl-2-oxobutanoic acid. L-Valine + 2-Oxoglutarate <=> 3-Methyl-2-oxobutanoic acid + L-Glutamate (R01214, EC 2.6.1.42). Catalysed by branched-chain amino acid aminotransferase: H0P51_17070.
(2) 3-Methyl-2-oxobutanoic acid => 2-Dehydropantoate. 5,10-Methylenetetrahydrofolate + 3-Methyl-2-oxobutanoic acid + H2O <=> Tetrahydrofolate + 2-Dehydropantoate (R01226, EC 2.1.2.11). Catalysed by 3-methyl-2-oxobutanoate hydroxymethyltransferase: panB (H0P51_17180).
(3) 2-Dehydropantoate => (R)-Pantoate. (R)-Pantoate + NADP+ <=> 2-Dehydropantoate + NADPH + H+ (R02472, EC 1.1.1.169). Catalysed by 2-dehydropantoate 2-reductase: H0P51_04325, H0P51_11690.
(4) New starting compound: L-Aspartate => beta-Alanine. L-Aspartate <=> beta-Alanine + CO2 (R00489, EC 4.1.1.11). Catalysed by aspartate 1-decarboxylase: H0P51_26040.
(5) (R)-Pantoate + beta-Alanine => Pantothenate. ATP + (R)-Pantoate + beta-Alanine <=> AMP + Diphosphate + Pantothenate (R02473, EC 6.3.2.1). Catalysed by pantoate--beta-alanine ligase: H0P51_26045.

[Coenzyme A biosynthesis, pantothenate => CoA (module M00120, complete in this genome)]
(1) Pantothenate => D-4'-Phosphopantothenate. ATP + Pantothenate <=> ADP + D-4'-Phosphopantothenate (R03018, EC 2.7.1.33). Catalysed by type I pantothenate kinase: H0P51_22305; type III pantothenate kinase: H0P51_26035.
(2) D-4'-Phosphopantothenate => (R)-4'-Phosphopantothenoyl-L-cysteine. CTP + D-4'-Phosphopantothenate + L-Cysteine <=> CMP + Diphosphate + (R)-4'-Phosphopantothenoyl-L-cysteine (R04231, EC 6.3.2.5). Catalysed by phosphopantothenoylcysteine decarboxylase / phosphopantothenate---cysteine ligase: coaBC (H0P51_11980).
(3) (R)-4'-Phosphopantothenoyl-L-cysteine => Pantetheine 4'-phosphate. (R)-4'-Phosphopantothenoyl-L-cysteine <=> Pantetheine 4'-phosphate + CO2 (R03269, EC 4.1.1.36). Catalysed by phosphopantothenoylcysteine decarboxylase / phosphopantothenate---cysteine ligase: coaBC.
(4) Pantetheine 4'-phosphate => Dephospho-CoA. ATP + Pantetheine 4'-phosphate <=> Diphosphate + Dephospho-CoA (R03035, EC 2.7.7.3). Catalysed by pantetheine-phosphate adenylyltransferase: coaD (H0P51_09870).
(5) Dephospho-CoA => CoA. ATP + Dephospho-CoA <=> ADP + CoA (R00130, EC 2.7.1.24). Catalysed by dephospho-CoA kinase: H0P51_13150.

[Biotin biosynthesis, pimeloyl-ACP/CoA => biotin (module M00123, complete in this genome)]
(1) Pimeloyl-[acyl-carrier protein] => 8-Amino-7-oxononanoate. Pimeloyl-[acyl-carrier protein] + L-Alanine <=> 8-Amino-7-oxononanoate + Acyl-carrier protein + CO2 (R10124, EC 2.3.1.47). Catalysed by 8-amino-7-oxononanoate synthase: H0P51_12865.
(2) New starting compound: Pimeloyl-CoA => 8-Amino-7-oxononanoate. Pimeloyl-CoA + L-Alanine <=> 8-Amino-7-oxononanoate + CoA + CO2 (R03210, EC 2.3.1.47). Catalysed by 8-amino-7-oxononanoate synthase: H0P51_12865.
(3) 8-Amino-7-oxononanoate => 7,8-Diaminononanoate. S-Adenosyl-L-methionine + 8-Amino-7-oxononanoate <=> S-Adenosyl-4-methylthio-2-oxobutanoate + 7,8-Diaminononanoate (R03231, EC 2.6.1.62). Catalysed by adenosylmethionine---8-amino-7-oxononanoate aminotransferase: H0P51_12860.
(4) 7,8-Diaminononanoate => Dethiobiotin. ATP + 7,8-Diaminononanoate + CO2 <=> ADP + Orthophosphate + Dethiobiotin (R03182, EC 6.3.3.3). Catalysed by dethiobiotin synthetase: bioD (H0P51_12870).
(5) Dethiobiotin => Biotin. Dethiobiotin + Sulfur donor + 2 S-Adenosyl-L-methionine + 2 e- + 2 H+ <=> Biotin + 2 L-Methionine + 2 5'-Deoxyadenosine (R01078, EC 2.8.1.6). Catalysed by biotin synthase: bioB (H0P51_12920).

[Adenine ribonucleotide biosynthesis, IMP => ADP,ATP (module M00049, complete in this genome)]
(1) IMP => N6-(1,2-Dicarboxyethyl)-AMP. GTP + IMP + L-Aspartate <=> GDP + Orthophosphate + N6-(1,2-Dicarboxyethyl)-AMP (R01135, EC 6.3.4.4). Catalysed by adenylosuccinate synthase: H0P51_03525.
(2) N6-(1,2-Dicarboxyethyl)-AMP => AMP. N6-(1,2-Dicarboxyethyl)-AMP <=> Fumarate + AMP (R01083, EC 4.3.2.2). Catalysed by adenylosuccinate lyase: H0P51_25080.
(3) AMP => ADP. ATP + AMP <=> 2 ADP (R00127, EC 2.7.4.3). Catalysed by adenylate kinase: H0P51_05345.
(4) ADP => ATP. ATP + NDP <=> ADP + Nucleoside triphosphate (R00331, EC 2.7.4.6). Catalysed by nucleoside-diphosphate kinase: ndk.

[Lipoic acid biosynthesis, plants and bacteria, octanoyl-ACP => dihydrolipoyl-E2/H (module M00881, complete in this genome)]
(1) Octanoyl-[acp] => [Lipoyl-carrier protein E2]-N6-octanoyl-L-lysine. Octanoyl-[acp] + Lipoyl-carrier protein E2 <=> [Lipoyl-carrier protein E2]-N6-octanoyl-L-lysine + Acyl-carrier protein (R12427, EC 2.3.1.181). Catalysed by lipoyl(octanoyl) transferase: lipB (H0P51_17120).
(2) [Lipoyl-carrier protein E2]-N6-octanoyl-L-lysine => Enzyme N6-(dihydrolipoyl)lysine. [Lipoyl-carrier protein E2]-N6-octanoyl-L-lysine + [Fe-S] cluster scaffold protein carrying a [4Fe-4S]2+ cluster + 2 S-Adenosyl-L-methionine + 2 Reduced [2Fe-2S] ferredoxin + 8 H+ <=> Enzyme N6-(dihydrolipoyl)lysine + [Fe-S] cluster scaffold protein + 2 Hydrogen sulfide + 4 Fe2+ + 2 L-Methionine + 2 5'-Deoxyadenosine + 2 Oxidized [2Fe-2S] ferredoxin (R12423, EC 2.8.1.8). Catalysed by lipoyl synthase: lipA (H0P51_17125).
(3) From the substrate of step 1: Octanoyl-[acp] => [Glycine cleavage system H]-N6-octanoyl-L-lysine. Octanoyl-[acp] + Glycine cleavage system H <=> [Glycine cleavage system H]-N6-octanoyl-L-lysine + Acyl-carrier protein (R12428, EC 2.3.1.181). Catalysed by lipoyl(octanoyl) transferase: lipB.
(4) [Glycine cleavage system H]-N6-octanoyl-L-lysine => Dihydrolipoylprotein. [Glycine cleavage system H]-N6-octanoyl-L-lysine + [Fe-S] cluster scaffold protein carrying a [4Fe-4S]2+ cluster + 2 S-Adenosyl-L-methionine + 2 Reduced [2Fe-2S] ferredoxin + 8 H+ <=> Dihydrolipoylprotein + [Fe-S] cluster scaffold protein + 2 Hydrogen sulfide + 4 Fe2+ + 2 L-Methionine + 2 5'-Deoxyadenosine + 2 Oxidized [2Fe-2S] ferredoxin (R12424, EC 2.8.1.8). Catalysed by lipoyl synthase: lipA.

[Cobalamin biosynthesis, aerobic, uroporphyrinogen III => precorrin 2 => cobyrinate a,c-diamide (module M00925, partly present)]
(1) Uroporphyrinogen III => Precorrin 2. Reaction R03194 (cobA, H0P51_04265), as in step 6 of module M00846.
(2) Precorrin 2 => Precorrin 3A. S-Adenosyl-L-methionine + Precorrin 2 <=> S-Adenosyl-L-homocysteine + Precorrin 3A + H+ (R03948, EC 2.1.1.130). Catalysed by precorrin-2 C20-methyltransferase / precorrin-3B C17-methyltransferase: H0P51_16415.
(3) Precorrin 3A => Precorrin 3B. Precorrin 3A + Oxygen + NADH + H+ <=> Precorrin 3B + NAD+ + H2O (R05217, EC 1.14.13.83). Catalysed by precorrin-3B synthase: cobG (H0P51_16405).
(4) Precorrin 3B => Precorrin 4. S-Adenosyl-L-methionine + Precorrin 3B <=> S-Adenosyl-L-homocysteine + Precorrin 4 (R05180, EC 2.1.1.131). Catalysed by precorrin-2 C20-methyltransferase / precorrin-3B C17-methyltransferase: H0P51_16415.
(5) Precorrin 4 => Precorrin 5. S-Adenosyl-L-methionine + Precorrin 4 <=> S-Adenosyl-L-homocysteine + Precorrin 5 (R05181, EC 2.1.1.133). Catalysed by precorrin-4/cobalt-precorrin-4 C11-methyltransferase: cobM (H0P51_16430).
(6) Precorrin 5 => Precorrin 6X. Precorrin 6X + Acetate + S-Adenosyl-L-homocysteine <=> Precorrin 5 + S-Adenosyl-L-methionine + H2O (R05219, EC 2.1.1.152). Catalysed by precorrin-6A synthase: cobF (H0P51_23435).
(7) Precorrin 6X => Precorrin 6Y. Precorrin 6Y + NADP+ <=> Precorrin 6X + NADPH + H+ (R05150, EC 1.3.1.54). Catalysed by precorrin-6A/cobalt-precorrin-6A reductase: H0P51_16425.
(8) Precorrin 6Y => Precorrin 8X. 2 S-Adenosyl-L-methionine + Precorrin 6Y <=> 2 S-Adenosyl-L-homocysteine + Precorrin 8X + CO2 (R05149, EC 2.1.1.132). Catalysed by precorrin-6B C5,15-methyltransferase / cobalt-precorrin-6B C5,C15-methyltransferase: cbiE (H0P51_16435).
(9) Precorrin 8X <=> Hydrogenobyrinate (R05177, EC 5.4.99.61). Catalysed by precorrin-8X/cobalt-precorrin-8 methylmutase: H0P51_16410.
(10) Hydrogenobyrinate => Hydrogenobyrinate a,c diamide. Hydrogenobyrinate + 2 L-Glutamine + 2 ATP + 2 H2O <=> Hydrogenobyrinate a,c diamide + 2 Orthophosphate + 2 L-Glutamate + 2 ADP (R05224, EC 6.3.5.9). Catalysed by cobyrinic acid a,c-diamide synthase: H0P51_10515.
(11) Hydrogenobyrinate a,c diamide => Cob(II)yrinate a,c diamide. Hydrogenobyrinate a,c diamide + Cobalt ion + ATP + H2O <=> Cob(II)yrinate a,c diamide + Orthophosphate + ADP + H+ (R05227, EC 6.6.1.2). Catalysed by cobaltochelatase CobN: cobN (H0P51_16365).

[Heme biosynthesis, plants and bacteria, glutamate => heme (module M00121, partly present)]
(1) L-Glutamate => L-Glutamyl-tRNA(Glu). tRNA(Glu) + L-Glutamate + ATP <=> L-Glutamyl-tRNA(Glu) + Diphosphate + AMP (R05578, EC 6.1.1.17). Catalysed by glutamyl-tRNA synthetase: H0P51_09445.
(2) L-Glutamyl-tRNA(Glu) => (S)-4-Amino-5-oxopentanoate. Reaction R04109 (H0P51_04255), as in step 1 of module M00926.
(3) (S)-4-Amino-5-oxopentanoate => 5-Aminolevulinate. Reaction R02272 (hemL), as in step 2 of module M00926.
(4) 5-Aminolevulinate => Porphobilinogen. Reaction R00036 (hemB), as in step 3 of module M00926.
(5) Porphobilinogen => Hydroxymethylbilane. Reaction R00084 (hemC), as in step 4 of module M00926.
(6) Hydroxymethylbilane => Uroporphyrinogen III. Reaction R03165 (H0P51_02940, H0P51_04265), as in step 5 of module M00926.
(7) Uroporphyrinogen III => Coproporphyrinogen III. Reaction R03197 (hemE), as in step 6 of module M00926.
(8) Coproporphyrinogen III => Protoporphyrinogen IX. Reaction R03220 or R06895. No gene is listed for this step.
(9) Protoporphyrinogen IX => Protoporphyrin. Protoporphyrinogen IX + 3 Oxygen <=> Protoporphyrin + 3 Hydrogen peroxide (R03222, EC 1.3.3.4). Catalysed by protoporphyrinogen/coproporphyrinogen III oxidase: H0P51_11190.
(10) Protoporphyrin => Heme. Protoporphyrin + Fe2+ <=> Heme + 2 H+ (R00310, EC 4.98.1.1). Catalysed by protoporphyrin/coproporphyrin ferrochelatase: H0P51_12415.

[Riboflavin biosynthesis, plants and bacteria, GTP => riboflavin/FMN/FAD (module M00125, partly present)]
(1) GTP => 2,5-Diamino-6-(5-phospho-D-ribosylamino)pyrimidin-4(3H)-one. GTP + 4 H2O <=> Formate + 2,5-Diamino-6-(5-phospho-D-ribosylamino)pyrimidin-4(3H)-one + 2 Orthophosphate (R00425, EC 3.5.4.25). Catalysed by 3,4-dihydroxy 2-butanone 4-phosphate synthase / GTP cyclohydrolase II: H0P51_12075, H0P51_15340, H0P51_27830.
(2) 2,5-Diamino-6-(5-phospho-D-ribosylamino)pyrimidin-4(3H)-one => 5-Amino-6-(5'-phosphoribosylamino)uracil. 2,5-Diamino-6-(5-phospho-D-ribosylamino)pyrimidin-4(3H)-one + H2O <=> 5-Amino-6-(5'-phosphoribosylamino)uracil + Ammonia (R03459, EC 3.5.4.26). Catalysed by diaminohydroxyphosphoribosylaminopyrimidine deaminase / 5-amino-6-(5-phosphoribosylamino)uracil reductase: ribD (H0P51_12055).
(3) 5-Amino-6-(5'-phosphoribosylamino)uracil => 5-Amino-6-(5'-phospho-D-ribitylamino)uracil. 5-Amino-6-(5'-phospho-D-ribitylamino)uracil + NADP+ <=> 5-Amino-6-(5'-phosphoribosylamino)uracil + NADPH + H+ (R03458, EC 1.1.1.193). Catalysed by diaminohydroxyphosphoribosylaminopyrimidine deaminase / 5-amino-6-(5-phosphoribosylamino)uracil reductase: ribD.
(4) 5-Amino-6-(5'-phospho-D-ribitylamino)uracil => 5-Amino-6-(1-D-ribitylamino)uracil. Reaction R07280. No gene is listed for this step.
(5) New starting compound: D-Ribulose 5-phosphate => L-3,4-Dihydroxybutan-2-one 4-phosphate. D-Ribulose 5-phosphate <=> L-3,4-Dihydroxybutan-2-one 4-phosphate + Formate (R07281, EC 4.1.99.12). Catalysed by 3,4-dihydroxy 2-butanone 4-phosphate synthase / GTP cyclohydrolase II: H0P51_12075, H0P51_15340, H0P51_27830.
(6) 5-Amino-6-(1-D-ribitylamino)uracil + L-3,4-Dihydroxybutan-2-one 4-phosphate => 6,7-Dimethyl-8-(D-ribityl)lumazine. 5-Amino-6-(1-D-ribitylamino)uracil + L-3,4-Dihydroxybutan-2-one 4-phosphate <=> 6,7-Dimethyl-8-(D-ribityl)lumazine + 2 H2O + Orthophosphate (R04457, EC 2.5.1.78). Catalysed by 6,7-dimethyl-8-ribityllumazine synthase: H0P51_12080.
(7) 6,7-Dimethyl-8-(D-ribityl)lumazine => Riboflavin. 2 6,7-Dimethyl-8-(D-ribityl)lumazine <=> Riboflavin + 5-Amino-6-(1-D-ribitylamino)uracil (R00066, EC 2.5.1.9). Catalysed by riboflavin synthase: H0P51_12070.
(8) Riboflavin => FMN. ATP + Riboflavin <=> ADP + FMN (R00549, EC 2.7.1.26). Catalysed by riboflavin kinase / FMN adenylyltransferase: H0P51_10675.
(9) FMN => FAD. ATP + FMN <=> Diphosphate + FAD (R00161, EC 2.7.7.2). Catalysed by riboflavin kinase / FMN adenylyltransferase: H0P51_10675.

[Menaquinone biosynthesis, chorismate (+ polyprenyl-PP) => menaquinol (module M00116, partly present)]
(1) Chorismate <=> Isochorismate. Reaction R01717. No gene is listed for this step.
(2) Isochorismate => 2-Succinyl-5-enolpyruvyl-6-hydroxy-3-cyclohexene-1-carboxylate. Isochorismate + 2-Oxoglutarate <=> 2-Succinyl-5-enolpyruvyl-6-hydroxy-3-cyclohexene-1-carboxylate + CO2 (R08165, EC 2.2.1.9). Catalysed by 2-succinyl-5-enolpyruvyl-6-hydroxy-3-cyclohexene-1-carboxylate synthase: H0P51_04500.
(3) 2-Succinyl-5-enolpyruvyl-6-hydroxy-3-cyclohexene-1-carboxylate => (1R,6R)-6-Hydroxy-2-succinylcyclohexa-2,4-diene-1-carboxylate. Reaction R08166. No gene is listed for this step.
(4) (1R,6R)-6-Hydroxy-2-succinylcyclohexa-2,4-diene-1-carboxylate => 2-Succinylbenzoate. 2-Succinylbenzoate + H2O <=> (1R,6R)-6-Hydroxy-2-succinylcyclohexa-2,4-diene-1-carboxylate (R04031, EC 4.2.1.113). Catalysed by o-succinylbenzoate synthase: H0P51_04480.
